Thiamine metabolism in Acinetobacter junii SH205
Subsystem of panAcinetobacter_junii (opencobra/cobratoolbox), a genome-scale metabolic model of Acinetobacter junii SH205. It holds 11 reactions and 9 genes.

1. 4-amino-5-hydroxymethyl-2-methylpyrimidine synthetase
   5-amino-1-(5-phospho-D-ribosyl)imidazole + Water => 4-Amino-5-hydroxymethyl-2-methylpyrimidine + glycolaldehyde + 0.5 O2 + hydrogenphosphate  (cytosol)
   Genes: 575587.3.peg.2321

2. hydroxymethylpyrimidine kinase (ATP), EC 2.7.1.49
   4-Amino-5-hydroxymethyl-2-methylpyrimidine + ATP => 4-Amino-2-methyl-5-phosphomethylpyrimidine + ADP + proton  (cytosol)
   Genes: 575587.3.peg.1597

3. phosphomethylpyrimidine kinase, EC 2.7.4.7
   4-Amino-2-methyl-5-phosphomethylpyrimidine + ATP => 2-Methyl-4-amino-5-hydroxymethylpyrimidine diphosphate + ADP  (cytosol)
   Genes: 575587.3.peg.1597

4. thiamine-phosphate diphosphorylase, EC 2.5.1.3
   2-Methyl-4-amino-5-hydroxymethylpyrimidine diphosphate + 4-Methyl-5-(2-phosphoethyl)-thiazole + proton => Diphosphate + Thiamin monophosphate  (cytosol)
   Genes: 575587.3.peg.285

5. thiamine-phosphate kinase, EC 2.7.4.16
   ATP + Thiamin monophosphate => ADP + Thiamine diphosphate  (cytosol)
   Genes: 575587.3.peg.1925

6. 4-amino-2-methyl-5-phosphomethylpyrimidine synthetase
   5-amino-1-(5-phospho-D-ribosyl)imidazole + Water + Nicotinamide adenine dinucleotide => 4-Amino-2-methyl-5-phosphomethylpyrimidine + 2 Formate + 3 proton + Nicotinamide adenine dinucleotide - reduced  (cytosol)
   Genes: 575587.3.peg.2321

7. Glycine oxidase
   Glycine + O2 => Hydrogen peroxide + Iminoglycine  (cytosol)
   Genes: 575587.3.peg.1524

8. GLYO1
   Glycine + Water + O2 => glyoxylate + Hydrogen peroxide + Ammonium  (cytosol)
   Genes: 575587.3.peg.1524

9. thiazole phosphate synthesis
   ATP + L-cysteine + 1-deoxy-D-xylulose 5-phosphate + L-tyrosine => 4-Hydroxy-benzyl alcohol + 4-Methyl-5-(2-phosphoethyl)-thiazole + L-alanine + AMP + Carbon dioxide + Water + proton + Diphosphate  (cytosol)
   Genes: 575587.3.peg.713 and 575587.3.peg.714

10. thiaminase, EC 3.5.99.2
   Water + Thiamin => 4-Amino-5-hydroxymethyl-2-methylpyrimidine + 4-Methyl-5-(2-hydroxyethyl)-thiazole + proton  (cytosol)
   Genes: 575587.3.peg.2242

11. hydroxyethylthiazole kinase, EC 2.7.1.50
   4-Methyl-5-(2-hydroxyethyl)-thiazole + ATP => 4-Methyl-5-(2-phosphoethyl)-thiazole + ADP + proton  (cytosol)
   Genes: 575587.3.peg.482